octanoyl-[acyl-carrier protein] biosynthesis (mitochondria, yeast) in an organism or community that the file does not name
Subsystem of output_orthofinder_from_CFT073 (PaulineGHG/aucomana), a genome-scale metabolic model of an organism or community that the file does not name. It holds 5 reactions and 4 genes.

1. (3R)-3-hydroxybutanoyl-[acyl-carrier-protein] hydratase (4.2.1.58-RXN)
   a (3R)-3-hydroxybutanoyl-[acp] => H2O + a (2E)-but-2-enoyl-[acp]  (cytosol)
   Genes: SF0954

2. 3-hydroxydecanoyl-[acyl-carrier-protein] dehydratase (4.2.1.59-RXN)
   a (3R)-3-hydroxyoctanoyl-[acp] => a (2E)-oct-2-enoyl-[acp] + H2O  (cytosol)
   Genes: SF0954

3. 3-oxo-hexanoyl-[acyl-carrier protein] synthase (RXN-9516)
   a butanoyl-[acp] + a malonyl-[acp] + H+ => a 3-oxohexanoyl-[acp] + CO2 + a soluble [acyl-carrier protein]  (cytosol)
   Genes: (SF1095) or (SF1099) or (SF2399)

4. 3-hydroxydecanoyl-[acyl-carrier-protein] dehydratase (RXN-9520)
   a (3R)-3-hydroxyhexanoyl-[acp] => a (2E)-hex-2-enoyl-[acp] + H2O  (cytosol)
   Genes: SF0954

5. 3-oxo-octanoyl-[acyl-carrier protein] synthase (RXN-9523)
   a hexanoyl-[acp] + a malonyl-[acp] + H+ => a 3-oxooctanoyl-[acp] + CO2 + a soluble [acyl-carrier protein]  (cytosol)
   Genes: (SF1095) or (SF1099) or (SF2399)